One subsystem of Escherichia_6 (cgj-tang/MAMBO_MCMC_run), a genome-scale metabolic model of an organism or community that the file does not name: 25 reactions and 17 genes.
The model file names no subsystems; reactions are grouped by the subsystem or pathway that their identifiers have in BiGG, VMH, KEGG or MetaCyc, so a group may be only a fragment of its pathway.

1. Nicotinate-nucleotide:dimethylbenzimidazole, EC 2.4.2.21
   Nicotinate ribonucleotide + Dimethylbenzimidazole ⇌ H+ + Niacin + alpha-Ribazole 5'-phosphate  (cytosol_0)
   Genes: kb|g.3205.peg.4037

2. alpha-ribazole 5-phosphate phosphatase, EC 3.1.3.73
   H2O + alpha-Ribazole 5'-phosphate → Phosphate + H+ + alpha-Ribazole  (cytosol_0)
   Genes: kb|g.3205.peg.3806

3. Adenosylcobalamin 5'-phosphate synthase, EC 2.7.8.26
   alpha-Ribazole + Adenosylcobinamide-GDP ⇌ GMP + Calomide  (cytosol_0)
   Genes: kb|g.3205.peg.4863

4. cob(I)alamin adenosyltransferase, EC 2.5.1.17
   ATP + Cbl ⇌ Calomide + Triphosphate  (cytosol_0)
   Genes: kb|g.3205.peg.4321

5. ATP:cobinamide Cobeta-adenosyltransferase, EC 2.5.1.17
   ATP + Cobinamide ⇌ Triphosphate + Adenosyl cobinamide  (cytosol_0)
   Genes: kb|g.3205.peg.4321

6. ATP:cob(I)yrinic acid-a,c-diamide Cobeta-adenosyltransferase, EC 2.5.1.17
   ATP + Cob(I)yrinate diamide ⇌ Triphosphate + Adenosyl cobyrinate diamide  (cytosol_0)
   Genes: kb|g.3205.peg.4321

7. rxn04413, EC 2.7.1.156
   GTP + Adenosyl cobinamide ⇌ GDP + H+ + Adenosyl cobinamide phosphate  (cytosol_0)
   Genes: kb|g.3205.peg.4771

8. Adenosyl cobinamide phosphate guanyltransferase, EC 2.7.7.62
   GTP + H+ + Adenosyl cobinamide phosphate ⇌ PPi + Adenosylcobinamide-GDP  (cytosol_0)
   Genes: kb|g.3205.peg.4771

9. Adenosyl cobinamide kinase, EC 2.7.1.156
   ATP + Adenosyl cobinamide ⇌ ADP + H+ + Adenosyl cobinamide phosphate  (cytosol_0)
   Genes: kb|g.3205.peg.4771

10. 5-Aminolevulinate hydro-lyase(adding 5-aminolevulinate and, EC 4.2.1.24
   2 5-Aminolevulinate → 2 H2O + H+ + Porphobilinogen  (cytosol_0)
   Genes: kb|g.3205.peg.754

11. Porphobilinogen ammonia-lyase (polymerizing), EC 2.5.1.61, 4.3.1.8
   H2O + 4 Porphobilinogen → 4 NH3 + Hydroxymethylbilane  (cytosol_0)
   Genes: kb|g.3205.peg.2900

12. Hydroxymethylbilane hydro-lyase(cyclizing), EC 4.2.1.75
   Hydroxymethylbilane ⇌ H2O + UroporphyrinogenIII  (cytosol_0)
   Genes: kb|g.3205.peg.2619

13. Uroporphyrinogen-III carboxy-lyase, EC 4.1.1.37
   4 H+ + UroporphyrinogenIII ⇌ 4 CO2 + CoproporphyrinogenIII  (cytosol_0)
   Genes: kb|g.3205.peg.4262

14. coproporphyrinogen-III:S-adenosyl-L-methionine, EC 1.3.98.3, 1.3.99.22
   2 S-Adenosyl-L-methionine + CoproporphyrinogenIII ⇌ 2 CO2 + 2 L-Methionine + ProtoporphyrinogenIX + 2 5'-Deoxyadenosine  (cytosol_0)
   Genes: kb|g.3205.peg.734

15. Coproporphyrinogen:oxygen oxidoreductase(decarboxylating), EC 1.3.3.3
   O2 + 2 H+ + CoproporphyrinogenIII ⇌ 2 H2O + 2 CO2 + ProtoporphyrinogenIX  (cytosol_0)
   Genes: kb|g.3205.peg.4810

16. S-Adenosyl-L-methionine:uroporphyrin-III C-methyltransferase, EC 2.1.1.107
   2 S-Adenosyl-L-methionine + UroporphyrinogenIII → 2 S-Adenosyl-homocysteine + 2 H+ + Precorrin 2  (cytosol_0)
   Genes: unknown gene

17. S-Adenosyl-L-methionine:uroporphyrin-III C-methyltransferase, EC 1.3.1.76
   NAD + Precorrin 2 → NADH + H+ + Sirohydrochlorin  (cytosol_0)
   Genes: unknown gene

18. S-Adenosyl-L-methionine:uroporphyrin-III C-methyltransferase, EC 4.99.1.4
   Sirohydrochlorin + Fe2+ → 2 H+ + Siroheme  (cytosol_0)
   Genes: unknown gene

19. Uroporphyrinogen I carboxy-lyase, EC 4.1.1.37
   4 H+ + UroporphyrinogenI ⇌ 4 CO2 + CoproporphyrinogenI  (cytosol_0)
   Genes: kb|g.3205.peg.4262

20. (S)-4-Amino-5-oxopentanoate 4,5-aminomutase, EC 5.4.3.8
   5-Aminolevulinate ⇌ L-Glutamate1-semialdehyde  (cytosol_0)
   Genes: kb|g.3205.peg.2582

21. L-glutamate-semialdehyde: NADP+, EC 1.2.1.70
   NADPH + H+ + L-Glutamyl-tRNA-Glu ⇌ NADP + L-Glutamate1-semialdehyde + tRNA-Glu  (cytosol_0)
   Genes: kb|g.3205.peg.4610

22. L-Glutamate:tRNA(Glu) ligase (AMP-forming), EC 6.1.1.17, 6.1.1.24
   ATP + L-Glutamate + H+ + tRNA-Glu → PPi + AMP + L-Glutamyl-tRNA-Glu  (cytosol_0)
   Genes: kb|g.3205.peg.4027

23. Fe(II):oxygen oxidoreductase, EC 1.16.3.1
   O2 + 4 H+ + 4 Fe2+ ⇌ 2 H2O + 4 fe3  (cytosol_0)
   Genes: kb|g.3205.peg.4743

24. Protoporphyrin ferro-lyase, EC 4.99.1.1
   Protoporphyrin + Fe2+ ⇌ Heme + 2 H+  (cytosol_0)
   Genes: kb|g.3205.peg.856

25. Heme O synthase, EC 2.5.1.-
   H2O + Heme + Farnesyldiphosphate ⇌ PPi + hemeO  (cytosol_0)
   Genes: kb|g.3205.peg.226

Subsystem: Porphyrin and chlorophyll metabolism